Vitamin B6 metabolism - Rhodococcus sp. PD04
KEGG pathway rhpd00750
Organism: Rhodococcus sp. PD04 (Prokaryotes > Bacteria > Actinomycetota > Rhodococcus)
Projected from a reference pathway through KEGG orthologs, so not all of it need apply to this organism.
Only part of this genome's gene assignments is listed here.
Class: Metabolism > Metabolism of cofactors and vitamins

## Reactions
2-Oxo-3-hydroxy-4-phosphobutanoate <=> O-Phospho-4-hydroxy-L-threonine. O-Phospho-4-hydroxy-L-threonine + 2-Oxoglutarate <=> 2-Oxo-3-hydroxy-4-phosphobutanoate + L-Glutamate (R05085, EC 2.6.1.52). Catalysed by phosphoserine aminotransferase: serC (U9J23_04510).
Pyridoxine phosphate => Pyridoxal phosphate. Pyridoxine phosphate + Oxygen <=> Hydrogen peroxide + Pyridoxal phosphate (R00278, EC 1.4.3.5). Catalysed by pyridoxamine 5'-phosphate oxidase: pdxH (U9J23_04520), U9J23_05430.
D-Ribose 5-phosphate + D-Glyceraldehyde 3-phosphate + L-Glutamine => Pyridoxal phosphate. D-Ribose 5-phosphate + D-Glyceraldehyde 3-phosphate + L-Glutamine <=> Pyridoxal phosphate + L-Glutamate + 3 H2O + Orthophosphate (R10089, EC 4.3.3.6). Catalysed by pyridoxal 5'-phosphate synthase pdxS subunit: pdxS (U9J23_10570); pyridoxal 5'-phosphate synthase pdxT subunit: pdxT (U9J23_10590).
O-Phospho-4-hydroxy-L-threonine => 4-Hydroxy-L-threonine. O-Phospho-4-hydroxy-L-threonine + H2O <=> 4-Hydroxy-L-threonine + Orthophosphate (R05086, EC 4.2.3.1). Catalysed by threonine synthase: thrC (U9J23_08370).
Pyridoxal => Pyridoxal phosphate. ATP + Pyridoxal <=> ADP + Pyridoxal phosphate (R00174, EC 2.7.1.35). Catalysed by pyridoxine kinase: thiD (U9J23_09275).
Pyridoxine <=> Pyridoxal. Pyridoxine + Oxygen <=> Pyridoxal + Hydrogen peroxide (R01711, EC 1.4.3.5). Catalysed by pyridoxamine 5'-phosphate oxidase: pdxH, U9J23_05430.
Pyridoxine => Pyridoxine phosphate. ATP + Pyridoxine <=> ADP + Pyridoxine phosphate (R01909, EC 2.7.1.35). Catalysed by pyridoxine kinase: thiD.
Pyridoxamine phosphate => Pyridoxal phosphate. Pyridoxamine phosphate + H2O + Oxygen <=> Pyridoxal phosphate + Ammonia + Hydrogen peroxide (R00277, EC 1.4.3.5). Catalysed by pyridoxamine 5'-phosphate oxidase: pdxH, U9J23_05430.
Pyridoxamine <=> Pyridoxal. Pyridoxamine + H2O + Oxygen <=> Pyridoxal + Ammonia + Hydrogen peroxide (R01710, EC 1.4.3.5). Catalysed by pyridoxamine 5'-phosphate oxidase: pdxH, U9J23_05430.
Pyridoxamine => Pyridoxamine phosphate. ATP + Pyridoxamine <=> ADP + Pyridoxamine phosphate (R02493, EC 2.7.1.35). Catalysed by pyridoxine kinase: thiD.

## Modules complete in this genome
Pyridoxal phosphate biosynthesis, R5P + glyceraldehyde-3P + glutamine => pyridoxal-P (M00916)
